One carbon pool by folate in Thiobacillus denitrificans ATCC 25259
Subsystem of Seed292415_3_SEED_model (MedicineAndTheMicrobiome/AnalysisTools), a genome-scale metabolic model of Thiobacillus denitrificans ATCC 25259. It holds 7 reactions and 5 genes.
The model file names no subsystems; reactions are grouped by the subsystem or pathway that their identifiers have in BiGG, VMH, KEGG or MetaCyc, so a group may be only a fragment of its pathway.

- NADP + 5-Methyltetrahydrofolate <-> H+ + 5-10-Methylenetetrahydrofolate + NADPH in the cytosol. 5-methyltetrahydrofolate:NADP+ oxidoreductase (EC 1.7.99.5), encoded by 0000000.0.peg.2590.
- NADP + 5-10-Methylenetetrahydrofolate <-> 5-10-Methenyltetrahydrofolate + NADPH in the cytosol. 5,10-methylenetetrahydrofolate:NADP+ oxidoreductase (EC 1.5.1.5), encoded by 0000000.0.peg.718.
- H2O + 5-10-Methenyltetrahydrofolate <-> 10-Formyltetrahydrofolate + H+ in the cytosol. 5,10-Methenyltetrahydrofolate 5-hydrolase(decyclizing) (EC 3.5.4.9), encoded by 0000000.0.peg.718.
- 5-Methyltetrahydrofolate + NAD <-> H+ + NADH + 5-10-Methylenetetrahydrofolate in the cytosol. 5-methyltetrahydrofolate:NAD+ oxidoreductase (EC 1.5.1.20), encoded by 0000000.0.peg.2590.
- NADP + Tetrahydrofolate <-> H+ + Dihydrofolate + NADPH in the cytosol. 5,6,7,8-Tetrahydrofolate:NADP+ oxidoreductase (EC 1.5.1.3), encoded by 0000000.0.peg.2179 or 0000000.0.peg.2773.
- NADP + Dihydrofolate <-> H+ + Folate + NADPH in the cytosol. Dihydrofolate:NADP+ oxidoreductase (EC 1.5.1.3), encoded by 0000000.0.peg.2179 or 0000000.0.peg.2773.
- ATP + 5-Formyltetrahydrofolate -> 5-10-Methenyltetrahydrofolate + Phosphate + ADP in the cytosol. 5-Formyltetrahydrofolate cyclo-ligase (ADP-forming) (EC 6.3.3.2), encoded by 0000000.0.peg.2799.

Genes: 0000000.0.peg.2590, 0000000.0.peg.2179, 0000000.0.peg.2773, 0000000.0.peg.718, 0000000.0.peg.2799